1261059.4 (emmamglass/Gardnerella_Pangenome): Metabolism of xenobiotics by cytochrome P450
Organism: Gardnerella pickettii JCP7659
20 reactions and 2 genes.
The model file names no subsystems; reactions are grouped by the subsystem or pathway that their identifiers have in BiGG, VMH, KEGG or MetaCyc, so a group may be only a fragment of its pathway.
The model names genes by KEGG entries, such as abs:AZOBR_p1130155. These are probably homologs, not this organism's own genes.

reaction | equation | compartment | EC | gene rule | PMID
glutathione-S-transferase | GSH + 2,3-Epoxyaflatoxin B1 <-> Aflatoxin B1exo-8,9-epoxide-GSH | cytosol | 2.5.1.18 | abs:AZOBR_p1130155 | -
1,1-Dichloroethylene-Epoxide:Glutathione S-(Chloroepoxyethyl)Transferase [2-(S-Glutathionyl)Acetyl-Chloride-Forming] | 2,2-Dichlorooxirane + GSH <-> 2-(S-Glutathionyl)acetyl chloride + Cl- + H+ | cytosol | 2.5.1.18 | abs:AZOBR_p1130155 | -
Trichloroethene:Glutathione S-(1,2-Dichlorovinyl)Transferase | TCE + GSH <-> DCVG + H+ + Cl- | cytosol | 2.5.1.18 | abs:AZOBR_p1130155 | -
2-(S-Glutathionyl)Acetyl-Chloride:Glutathione 2-(S-Glutathionyl)Acetyltransferase | GSH + 2-(S-Glutathionyl)acetyl chloride <-> 2-(S-Glutathionyl)acetyl glutathione + H+ + Cl- | cytosol | 2.5.1.18 | abs:AZOBR_p1130155 | -
Chloroacetyl-Chloride:Glutathione S-Chloroacetyltransferase | Chloroacetyl chloride + GSH <-> S-(2-Chloroacetyl)glutathione + H+ + Cl- | cytosol | 2.5.1.18 | abs:AZOBR_p1130155 | -
1-Nitro-5-Hydroxy-6-Glutathionyl-5,6-Dihydronaphthalene Glutathione-Lyase (Epoxide-Forming) | 1-Nitronaphthalene-5,6-oxide + GSH <-> 1-Nitro-5-hydroxy-6-glutathionyl-5,6-dihydronaphthalene | cytosol | 2.5.1.18 | abs:AZOBR_p1130155 | -
1-Nitro-7-Hydroxy-8-Glutathionyl-7,8-Dihydronaphthalene Glutathione-Lyase (Epoxide-Forming) | 1-Nitronaphthalene-7,8-oxide + GSH <-> 1-Nitro-7-hydroxy-8-glutathionyl-7,8-dihydronaphthalene | cytosol | 2.5.1.18 | abs:AZOBR_p1130155 | -
2,3-Dihydro-2-S-Glutathionyl-3-Hydroxy Bromobenzene Glutathione-Lyase (Epoxide-Forming) | Bromobenzene-2,3-oxide + GSH <-> 2,3-Dihydro-2-S-glutathionyl-3-hydroxy bromobenzene | cytosol | 2.5.1.18 | abs:AZOBR_p1130155 | -
7,8-dihydro-7-hydroxy-8-S-glutathionyl-benzo[a]pyrene hydrolase | Benzo[a]pyrene-cis-7,8-dihydrodiol + GSH <-> 7,8-Dihydro-7-hydroxy-8-S-glutathionyl-benzo[a]pyrene + H2O | cytosol | 2.5.1.18 | abs:AZOBR_p1130155 | -
(1S)-Hydroxy-(2S)-Glutathionyl-1,2-Dihydronaphthalene Glutathione-Lyase (Epoxide-Forming) | (1S,2R)-Naphthalene epoxide + GSH <-> (1S)-Hydroxy-(2S)-glutathionyl-1,2-dihydronaphthalene | cytosol | 2.5.1.18 | abs:AZOBR_p1130155 | -
S-(2,2-Dichloro-1-Hydroxy)Ethyl-Glutathione 2,2-Dichloroacetaldehyde-Lyase (Glutathione-Forming) | 2,2-Dichloroacetaldehyde + GSH <-> S-(2,2-Dichloro-1-hydroxy)ethyl glutathione | cytosol | 2.5.1.18 | abs:AZOBR_p1130155 | -
4,5-Dihydro-4-Hydroxy-5-S-Glutathionyl-Benzo[A]Pyrene Glutathione-Lyase (Epoxide-Forming) | Benzo[a]pyrene-4,5-oxide + GSH <-> 4,5-Dihydro-4-hydroxy-5-S-glutathionyl-benzo[a]pyrene | cytosol | 2.5.1.18 | abs:AZOBR_p1130155 | -
2-Bromoacetaldehyde:Glutathione S-(Formylmethyl)Transferase | 2-Bromoacetaldehyde + GSH <-> HBr + S-(Formylmethyl)glutathione + H+ | cytosol | 2.5.1.18 | abs:AZOBR_p1130155 | -
1,2-Dibromoethane:Glutathione Ethylenetransferase | 1,2-Dibromoethane + GSH <-> Glutathione episulfonium ion + H+ + 2 HBr | cytosol | 2.5.1.18 | abs:AZOBR_p1130155 | -
(1R)-Glutathionyl-(2R)-Hydroxy-1,2-Dihydronaphthalene Glutathione-Lyase (Epoxide-Forming) | GSH + (1S,2R)-Naphthalene epoxide <-> (1R)-Glutathionyl-(2R)-hydroxy-1,2-dihydronaphthalene | cytosol | 2.5.1.18 | abs:AZOBR_p1130155 | -
3,4-Dihydro-3-Hydroxy-4-S-Glutathionyl Bromobenzene Glutathione-Lyase (Epoxide-Forming) | Bromobenzene-3,4-oxide + GSH <-> 3,4-Dihydro-3-hydroxy-4-S-glutathionyl bromobenzene | cytosol | 2.5.1.18 | abs:AZOBR_p1130155 | -
1-Nitro-5-Glutathionyl-6-Hydroxy-5,6-Dihydronaphthalene Glutathione-Lyase (Epoxide-Forming) | GSH + 1-Nitronaphthalene-5,6-oxide <-> 1-Nitro-5-glutathionyl-6-hydroxy-5,6-dihydronaphthalene | cytosol | 2.5.1.18 | abs:AZOBR_p1130155 | -
(1R)-Hydroxy-(2R)-Glutathionyl-1,2-Dihydronaphthalene Glutathione-Lyase (Epoxide-Forming) | (1R,2S)-Naphthalene epoxide + GSH <-> (1R)-Hydroxy-(2R)-glutathionyl-1,2-dihydronaphthalene | cytosol | 2.5.1.18 | abs:AZOBR_p1130155 | -
1-Nitro-7-Glutathionyl-8-Hydroxy-7,8-Dihydronaphthalene Glutathione-Lyase (Epoxide-Forming) | GSH + 1-Nitronaphthalene-7,8-oxide <-> 1-Nitro-7-glutathionyl-8-hydroxy-7,8-dihydronaphthalene | cytosol | 2.5.1.18 | abs:AZOBR_p1130155 | -
Trichloroethanol:NAD+ oxidoreductase | Chloral hydrate + NADH + H+ <-> Trichloroethanol + H2O + NAD | cytosol | 1.1.1.1 | gvg:HMPREF0421_20841 | -

Genes: abs:AZOBR_p1130155, gvg:HMPREF0421_20841